One subsystem of Lactobacillus plantarum FMNP01 (Tjmoutinho/Lactobacillus), a genome-scale metabolic model of Lactiplantibacillus plantarum: 3 reactions and 5 genes.
The model file names no subsystems; reactions are grouped by the subsystem or pathway that their identifiers have in BiGG, VMH, KEGG or MetaCyc, so a group may be only a fragment of its pathway.

reaction | equation | compartment | EC | gene rule | PMID
4-hydroxy-5-phenyltetrahydro-1,3-oxazin-2-one:NAD+ oxidoreductase | NAD + 4-Hydroxy-5-phenyltetrahydro-1,3-oxazin-2-one <=> NADH + H+ + 5-Phenyl-1,3-oxazinane-2,4-dione | cytosol | 1.1.1.1 | 1590__SBML_DOTJSBML_DOT__peg_._1984 or 1590__SBML_DOTJSBML_DOT__peg_._283 or 1590__SBML_DOTJSBML_DOT__peg_._3056 or 1590__SBML_DOTJSBML_DOT__peg_._777 or 1590__SBML_DOTJSBML_DOT__peg_._933 | -
alcophosphamide:NAD+ oxidoreductase | NADH + H+ + Aldophosphamide <=> NAD + Alcophosphamide | cytosol | 1.1.1.1 | 1590__SBML_DOTJSBML_DOT__peg_._1984 or 1590__SBML_DOTJSBML_DOT__peg_._283 or 1590__SBML_DOTJSBML_DOT__peg_._3056 or 1590__SBML_DOTJSBML_DOT__peg_._777 or 1590__SBML_DOTJSBML_DOT__peg_._933 | -
2-phenyl-1,3-propanediol monocarbamate:NAD+ oxidoreductase | NAD + 2-Phenyl-1,3-propanediol monocarbamate <=> NADH + H+ + 3-Carbamoyl-2-phenylpropionaldehyde | cytosol | 1.1.1.1 | 1590__SBML_DOTJSBML_DOT__peg_._1984 or 1590__SBML_DOTJSBML_DOT__peg_._283 or 1590__SBML_DOTJSBML_DOT__peg_._3056 or 1590__SBML_DOTJSBML_DOT__peg_._777 or 1590__SBML_DOTJSBML_DOT__peg_._933 | -

Genes: 1590__SBML_DOTJSBML_DOT__peg_._1984, 1590__SBML_DOTJSBML_DOT__peg_._283, 1590__SBML_DOTJSBML_DOT__peg_._3056, 1590__SBML_DOTJSBML_DOT__peg_._777, 1590__SBML_DOTJSBML_DOT__peg_._933

Subsystem: Drug metabolism - cytochrome P450